# Cardiolipin Biosynthesis CL(10:0/i-13:0/i-18:0/21:0) (SMP0180979)

Organism: Homo sapiens
Category: Metabolic

## Summary
Cardiolipin (CL) is an important component of the inner mitochondrial membrane where it constitutes about 20% of the total lipid composition. It is essential for the optimal function of numerous enzymes that are involved in mitochondrial energy metabolism (Wikipedia). Cardiolipin biosynthesis occurs mainly in the mitochondria, but there also exists an alternative synthesis route for CDP-diacylglycerol that takes place in the endoplasmic reticulum. This second route may supplement this pathway. All membrane-localized enzymes are coloured dark green in the image. First, dihydroxyacetone phosphate (or glycerone phosphate) from glycolysis is used by the cytosolic enzyme glycerol-3-phosphate dehydrogenase [NAD(+)] to synthesize sn-glycerol 3-phosphate. Second, the mitochondrial outer membrane enzyme glycerol-3-phosphate acyltransferase esterifies an acyl-group to the sn-1 position of sn-glycerol 3-phosphate to form 1-acyl-sn-glycerol 3-phosphate (lysophosphatidic acid or LPA). Third, the enzyme 1-acyl-sn-glycerol-3-phosphate acyltransferase converts LPA into phosphatidic acid (PA or 1,2-diacyl-sn-glycerol 3-phosphate) by esterifying an acyl-group to the sn-2 position of the glycerol backbone. PA is then transferred to the inner mitochondrial membrane to continue cardiolipin synthesis. Fourth, magnesium-dependent phosphatidate cytidylyltransferase catalyzes the conversion of PA into CDP-diacylglycerol. Fifth, CDP-diacylglycerol--glycerol-3-phosphate 3-phosphatidyltransferase synthesizes phosphatidylglycerophosphate (PGP). Sixth, phosphatidylglycerophosphatase and protein-tyrosine phosphatase dephosphorylates PGP to form phosphatidylglycerol (PG). Last, cardiolipin synthase catalyzes the synthesis of cardiolipin by transferring a phosphatidyl group from a second CDP-diacylglycerol to PG. It requires a divalent metal cation cofactor.

## References
PMID 16678169, PMID 21173190, PMID 22409430, PMID 18238778, PMID 16460752, PMID 24549054, PMID 7772607, PMID 14702039, PMID 17974005